AGORA2 Moraxella catarrhalis BC8: Arginine and proline metabolism
Organism: Moraxella catarrhalis BC8
17 reactions and 16 genes.
Reactions are grouped by the subsystem they have in other AGORA2 strains.

1. 1-Pyrroline-4-hydroxy-2-carboxylate aminohydrolase (decyclizing), EC 3.5.4.22
   1-Pyrroline-4-hydroxy-2-carboxylate + Water + proton <-> 2,5-Dioxopentanoate + Ammonium  (cytoplasm)
   Genes: E9U_RS02025
   MetaNetX MNXR93752

2. 5-deoxyadenosine nuclosidase
   5-Deoxyadenosine + Water -> 5-deoxyribose + Adenine  (cytoplasm)

3. Arginine deiminase, EC 3.5.3.6
   L-arginine + Water -> L-citrulline + Ammonium  (cytoplasm)
   MetaNetX MNXR81722

4. Arginine racemase
   L-arginine <-> D-arginine  (cytoplasm)
   Genes: E9U_RS01585

5. Carbamate kinase, EC 2.7.2.2
   ATP + Carbon dioxide + Ammonium <-> ADP + Carbamoyl phosphate + 2 proton  (cytoplasm)
   MetaNetX MNXR81878

6. N-acetylornithine carbamoyltransferase, EC 2.1.3.9
   N(2)-acetyl-L-ornithine + Carbamoyl phosphate -> N-Acetyl-L-citrulline + hydrogenphosphate  (cytoplasm)
   Genes: WP_004462721.1 or E9U_RS05860
   MetaNetX MNXR8742

7. Creatinine iminohydrolase
   creatinine + Water + proton <-> N-Methylhydantoin + Ammonium  (cytoplasm)
   Genes: E9U_RS02065 or E9U_RS08065 or WP_003657629.1

8. L-Erythro-4-Hydroxyglutamate:2-Oxoglutarate Aminotransferase, EC 2.6.1.1
   2-Oxoglutarate + erythro-4-hydroxy-L-glutamate(1-) -> 4-hydroxy-2-oxoglutarate(2-) + L-glutamate  (cytoplasm)
   Genes: E9U_RS04230
   MetaNetX MNXR33771

9. gamma-glutamyl-gamma aminobutyric acid dehydrogenase, EC 1.2.1.-
   gamma-glutamyl-gamma-butyraldehyde + Water + Nicotinamide adenine dinucleotide phosphate <-> gamma-glutamyl-gamma aminobutyric acid + 2 proton + Nicotinamide adenine dinucleotide phosphate - reduced  (cytoplasm)
   Genes: WP_003660239.1 or E9U_RS00360
   MetaNetX MNXR2598

10. gamma-glutamyl-gamma-aminobutyric acid hydrolase, EC 3.5.1.94
   gamma-glutamyl-gamma aminobutyric acid + Water -> 4-Aminobutanoate + L-glutamate  (cytoplasm)
   Genes: WP_004462708.1

11. Gamma-glutamyl-gamma aminobutyric acid dehydrogenase, NAD, EC 1.2.1.-
   gamma-glutamyl-gamma-butyraldehyde + Water + Nicotinamide adenine dinucleotide <-> gamma-glutamyl-gamma aminobutyric acid + 2 proton + Nicotinamide adenine dinucleotide - reduced  (cytoplasm)
   Genes: E9U_RS00360 or WP_003660239.1
   MetaNetX MNXR85589

12. Glutathionylspermidine synthetase, EC 6.3.1.8
   ATP + Reduced glutathione + Spermidine -> ADP + Glutathionylspermidine + proton + hydrogenphosphate  (cytoplasm)
   Genes: DQN50_RS00795 [WP_003671435.1]
   MetaNetX MNXR2823

13. ornithine transaminase, EC 2.6.1.13
   2-Oxoglutarate + Ornithine -> L-Glutamate 5-semialdehyde + L-glutamate  (cytoplasm)
   Genes: E9U_RS02100
   MetaNetX MNXR32050

14. L-ProlineNADP+ 5-oxidoreductase, EC 1.5.1.2
   Nicotinamide adenine dinucleotide phosphate + L-proline <-> 1-Pyrroline-5-carboxylate + 2 proton + Nicotinamide adenine dinucleotide phosphate - reduced  (cytoplasm)
   Genes: E9U_RS00880 or proC [WP_003658648.1]
   MetaNetX MNXR7299

15. L-ProlineNAD+ 5-Oxidoreductase, EC 1.5.1.2, 1.5.99.8
   Nicotinamide adenine dinucleotide + L-proline -> 1-Pyrroline-5-carboxylate + 2 proton + Nicotinamide adenine dinucleotide - reduced  (cytoplasm)
   Genes: proC [WP_003658648.1] or E9U_RS00880
   Rhea 14108; KEGG R01248; MetaNetX MNXR102303

16. Proline Dehydrogenase, EC 1.5.-.-, 1.5.99.8
   Flavin adenine dinucleotide oxidized + L-proline -> 1-Pyrroline-5-carboxylate + Flavin adenine dinucleotide reduced + proton  (cytoplasm)
   Genes: E9U_RS03120
   KEGG R10507; MetaNetX MNXR103187

17. Proline dehydrogenase (trans-4-Hydroxy-L-proline), EC 1.5.99.8
   trans-4-hydroxy-L-proline + Flavin adenine dinucleotide oxidized <-> L-1-Pyrroline-3-hydroxy-5-carboxylate + Flavin adenine dinucleotide reduced + proton  (cytoplasm)
   Genes: E9U_RS03120
   MetaNetX MNXR85051

Genes: E9U_RS02025, WP_004462721.1, E9U_RS05860, E9U_RS01585, E9U_RS02065, E9U_RS08065, WP_003657629.1, E9U_RS04230, WP_003660239.1, E9U_RS00360, WP_004462708.1, DQN50_RS00795, E9U_RS02100, E9U_RS00880, proC, E9U_RS03120